Butanoate metabolism in Bacillus thuringiensis HD 789
Subsystem of AGORA2 Bacillus thuringiensis HD 789, a genome-scale metabolic model of Bacillus thuringiensis HD 789, version 2.01. It holds 12 reactions and 18 genes.

reaction | equation | compartment | EC | gene rule | PMID
Acetyl-CoA:acetoacetyl-CoA transferase, reversible | Acetoacetyl-CoA + Acetate ⇌ Acetoacetate + Acetyl-CoA | cytosol | 2.8.3.8 | BTF1_RS08660 and BTF1_RS08655 | -
(R)-3-Hydroxybutanoate:NAD+ oxidoreductase | (R)-3-hydroxybutyrate + NAD+ ⇌ Acetoacetate + H+ + NADH | cytosol | 1.1.1.30 | BTF1_RS18085 | -
acetoin dehydrogenase complex | (R)-Acetoin + CoA + NAD+ ⇌ Acetaldehyde + Acetyl-CoA + H+ + NADH | cytosol | 2.3.1.190 | BTF1_RS11210 and BTF1_RS11200 and BTF1_RS11215 and BTF1_RS11205 | -
Acetyl-CoA:butyrate-CoA transferase, reversible | Acetate + Butanoyl-CoA ⇌ Acetyl-CoA + Butyrate | cytosol | 2.8.3.8 | BTF1_RS08660 and BTF1_RS08655 | -
Butyrate kinase, reversible | ATP + Butyrate ⇌ ADP + Butanoyl phosphate | cytosol | 2.7.2.7 | BTF1_RS18755 | -
acetolactate decarboxylase | (S)-2-Acetolactate + H+ → (R)-Acetoin + CO2 | cytosol | 4.1.1.5 | BTF1_RS02130 | -
R R butanediol dehydrogenase | R R 2 3 Butanediol + NAD+ ⇌ (R)-Acetoin + H+ + NADH | cytosol | 1.1.1.4 | BTF1_RS01140 | -
Hydroxymethylglutaryl-CoA lyase | Hydroxymethylglutaryl-CoA → Acetoacetate + Acetyl-CoA | cytosol | 4.1.3.4 | BTF1_RS09810 | -
acetoacetyl-CoA reductase reversible | Acetoacetyl-CoA + H+ + NADPH → (S)-3-hydroxybutanoyl-CoA(4-) + NADP+ | cytosol | - | BTF1_RS24725 | -
(S,S)-Butane-2,3-diol:NAD+ oxidoreductase | (S,S)-2,3-Butanediol + NAD+ ⇌ (S)-Acetoin + H+ + NADH | cytosol | 1.1.1.76 | BTF1_RS01140 | -
acyl-CoA dehydrogenase (butanoyl-CoA) | crotonoyl-CoA(4-) + H+ + NADH ⇌ Butanoyl-CoA + NAD+ | cytosol | 1.3.8.1 | BTF1_RS24715 or BTF1_RS24720 or BTF1_RS12675 or BTF1_RS23195 or BTF1_RS08860 | -
acyl-CoA dehydrogenase (butanoyl-CoA) | Butanoyl-CoA + FAD → crotonoyl-CoA(4-) + FADH2 | cytosol | - | BTF1_RS09795 | -